Fructose and mannose metabolism in Enterococcus faecalis TX1322
Subsystem of AGORA2 Enterococcus faecalis TX1322, a genome-scale metabolic model of Enterococcus faecalis TX1322, version 2.01. It holds 11 reactions and 9 genes.

1. D-Fructose 1-Phosphate D-Glyceraldehyde-3-Phosphate-Lyase (FBA2), EC 4.1.2.13
   D-Fructose 1-phosphate <=> Dihydroxyacetone phosphate + D-Glyceraldehyde  (cytosol)
   Genes: 525278.3.peg.892

2. Rhamnulose-1-phosphate aldolase (RMPA), EC 4.1.2.19
   L-Rhamnulose 1-phosphate <=> Dihydroxyacetone phosphate + (S)-lactaldehyde  (cytosol)
   Genes: 525278.3.peg.2353

3. Hexokinase (D-Mannose:ATP) (HEX4), EC 2.7.1.1, 2.7.1.7
   ATP + D-Mannose => ADP + H+ + D-Mannose 6-phosphate  (cytosol)

4. Mannose-6-Phosphate Isomerase (MAN6PI), EC 5.3.1.8
   D-Mannose 6-phosphate <=> D-Fructose 6-phosphate  (cytosol)
   Genes: 525278.3.peg.1155

5. mannitol-1-phosphate 5-dehydrogenase (M1PD), EC 1.1.1.17
   D-Mannitol 1-phosphate + NAD+ <=> D-Fructose 6-phosphate + H+ + NADH  (cytosol)
   Genes: 525278.3.peg.2376

6. sorbitol-6-phosphate dehydrogenase (SBTPD), EC 1.1.1.140
   NAD+ + D-Sorbitol 6-phosphate <=> D-Fructose 6-phosphate + H+ + NADH  (cytosol)
   Genes: 525278.3.peg.2701

7. Phosphomannomutase (PMANM), EC 5.4.2.8
   D-Mannose 1-phosphate <=> D-Mannose 6-phosphate  (cytosol)
   Genes: 525278.3.peg.1261

8. L-rhamnose isomerase (RMI), EC 5.3.1.14
   L-Rhamnose <=> L-Rhamnulose  (cytosol)
   Genes: 525278.3.peg.2354

9. rhamnulokinase (RMK), EC 2.7.1.5
   ATP + L-Rhamnulose => ADP + H+ + L-Rhamnulose 1-phosphate  (cytosol)
   Genes: 525278.3.peg.2355

10. xylose isomerase (XYLI2), EC 5.3.1.5
   D-glucose <=> D-Fructose  (cytosol)
   Genes: 525278.3.peg.1982

11. Hexokinase (D-Fructose:ATP) (HEX7), EC 2.7.1.1, 2.7.1.4
   ATP + D-Fructose => ADP + D-Fructose 6-phosphate + H+  (cytosol)